photorespiration in Arabidopsis thaliana
Subsystem of Model Exported from COBRA Toolbox (emilpaulitz/PCM), a genome-scale metabolic model of Arabidopsis thaliana. It holds 8 reactions and 17 genes.

reaction | equation | compartment | EC | gene rule | PMID
(S)-malate:NAD+ oxidoreductase | NAD+ + Malate ⇌ NADH + Oxaloacetate + H+, proton | chloroplast | 1.1.1.37 | H0E87_008624 or H0E87_028036 or H0E87_028037 | -
dihydrolipoylprotein:NAD+ oxidoreductase | NAD+ + (R)-N6-dihydrolipoyl-L-lysyl-(protein) ⇌ NADH + H+, proton + (R)-N6-lipoyl-L-lysyl-[protein] | chloroplast | 1.8.1.4 | (lcl_JACEGQ020000004.1_prot_KAH8512192.1_2367 or lcl_JACEGQ020000004.1_prot_KAH8512275.1_2450 or lcl_JACEGQ020000011.1_prot_KAH8493337.1_87) and lcl_JACEGQ020000008.1_prot_KAH8501003.1_1423 and GDCH [At2g35370] and (lcl_JACEGQ020000006.1_prot_KAH8504505.1_570 or lcl_JACEGQ020000006.1_prot_KAH8504506.1_571 or lcl_JACEGQ020000006.1_prot_KAH8504507.1_572) | -
5,10-Methylenetetrahydrofolate:glycine hydroxymethyltransferase | H2O, water + Glycine + 5,10-Methylenetetrahydrofolate ⇌ Serine + 5,6,7,8-Tetrahydrofolate | chloroplast | 2.1.2.1 | H0E87_011928 | -
glycerate transporter | Glycerate [chloroplast] ⇌ D-glycerate [cytosol] + photorespiration exchange constraint [chloroplast] | several | - | - | -
glycolate transporter | Glycolate [chloroplast] ⇌ Glycolate [cytosol] + photorespiration exchange constraint [chloroplast] | several | - | - | -
GCEA kinase | Adenosine 5-triphosphate + Glycerate → Adenosine 5-diphosphate + H+, proton + 3-Phosphoglycerate | chloroplast | 2.7.1.31 | - | -
RuBisCO | O2, oxygen + Ribulose 1,5-bisphosphate + 3 rubisco carboxylation/oxygenation constraint → 2 H+, proton + 3-Phosphoglycerate + 2-Phosphoglycolate | chloroplast | 4.1.1.39 | (lcl_NC_040929.1_prot_YP_009555905.1_29 and RBCS1A [At1g67090]) or (lcl_NC_040929.1_prot_YP_009555905.1_29 and RBCS3B [At5g38410]) or (lcl_NC_040929.1_prot_YP_009555905.1_29 and RBCS2B [At5g38420]) or (lcl_NC_040929.1_prot_YP_009555905.1_29 and RBCS1B [At5g38430]) | -
2-phosphoglycolate phosphohydrolase | H2O, water + 2-Phosphoglycolate → Orthophosphate + Glycolate | chloroplast | 3.1.3.18 | - | -

Genes: H0E87_008624, H0E87_028036, H0E87_028037, H0E87_011928, lcl_JACEGQ020000004.1_prot_KAH8512192.1_2367, lcl_JACEGQ020000004.1_prot_KAH8512275.1_2450, lcl_JACEGQ020000011.1_prot_KAH8493337.1_87, lcl_JACEGQ020000008.1_prot_KAH8501003.1_1423, GDCH, lcl_JACEGQ020000006.1_prot_KAH8504505.1_570, lcl_JACEGQ020000006.1_prot_KAH8504506.1_571, lcl_JACEGQ020000006.1_prot_KAH8504507.1_572, lcl_NC_040929.1_prot_YP_009555905.1_29, RBCS1A, RBCS3B, RBCS2B, RBCS1B